One subsystem of TBepi2973_SEED_model (celawson87/reverseEcology), a genome-scale metabolic model of an organism or community that the file does not name: 7 reactions and 6 genes.
The model file names no subsystems; reactions are grouped by the subsystem or pathway that their identifiers have in BiGG, VMH, KEGG or MetaCyc, so a group may be only a fragment of its pathway.

1. ATP:D-ribose 5-phosphotransferase, EC 2.7.1.15
   D-Ribose + ATP ⇌ ADP + ribose-5-phosphate  (cytosol_0)
   Genes: TBepi2973_CDS_1606

2. Sedoheptulose-7-phosphate:D-glyceraldehyde-3-phosphate, EC 2.2.1.1
   Sedoheptulose7-phosphate + Glyceraldehyde3-phosphate ⇌ D-Xylulose5-phosphate + ribose-5-phosphate  (cytosol_0)
   Genes: TBepi2973_CDS_1104

3. ATP:D-ribose-5-phosphate pyrophosphotransferase, EC 2.7.6.1
   ATP + ribose-5-phosphate ⇌ AMP + PRPP  (cytosol_0)
   Genes: TBepi2973_CDS_1753

4. D-Ribose-5-phosphate ketol-isomerase, EC 5.3.1.6
   ribose-5-phosphate ⇌ D-Ribulose5-phosphate  (cytosol_0)
   Genes: TBepi2973_CDS_1564

5. Deoxyribokinase, EC 2.7.1.15
   deoxyribose-5-phosphate + ADP ⇌ ATP + Thyminose  (cytosol_0)
   Genes: TBepi2973_CDS_1606

6. 2-Deoxy-D-ribose-5-phosphate acetaldehyde-lyase, EC 4.1.2.4
   deoxyribose-5-phosphate ⇌ Glyceraldehyde3-phosphate + Acetaldehyde  (cytosol_0)
   Genes: TBepi2973_CDS_1817

7. Sedoheptulose-7-phosphate:D-glyceraldehyde-3-phosphate, EC 2.2.1.2
   Sedoheptulose7-phosphate + Glyceraldehyde3-phosphate ⇌ D-Erythrose4-phosphate + D-fructose-6-phosphate  (cytosol_0)
   Genes: TBepi2973_CDS_1103

Subsystem: Pentose phosphate pathway